One subsystem of Path2Models BMID000000142225, a genome-scale metabolic model of Listeria monocytogenes serotype 4b str. LL195: 3 reactions and 2 genes.
The model assigns no subsystems; reactions are grouped by the KEGG pathway of their KEGG reaction, so a group may be only a fragment of its pathway. Arrows are two-way because the pipeline did not curate directions.

reaction | equation | compartment | EC | gene rule | PMID
ATP:D-glucose 6-phosphotransferase | H(+) + beta-D-glucose 6-phosphate(2-) + ADP ⇌ ATP + D-glucopyranose | intracellular | 2.7.1.1, 2.7.1.2 | BN389_13630 | -
FMNH2:NADP+ oxidoreductase | 2 H(+) + flavin mononucleotide + NADPH ⇌ FMNH2 + NADP(+) | intracellular | 1.5.1.-, 1.5.1.29, 1.5.1.38, 1.5.1.39 | BN389_23170 | -
FMNH2:NAD+ oxidoreductase | 2 H(+) + NADH(2-) + flavin mononucleotide ⇌ FMNH2 + NAD(+) | intracellular | 1.5.1.-, 1.5.1.29, 1.5.1.39, 1.5.1.41, 1.5.1.42 | BN389_23170 | -

Subsystem: Butirosin and neomycin biosynthesis